Metabolic pathways - Pongo abelii (Sumatran orangutan) (part 10 of 14)
KEGG pathway pon01100
Organism: Pongo abelii (Sumatran orangutan) (Eukaryotes > Animals > Mammals > Primates)
Genes are placed on KEGG's reference pathway by orthology. The organism may not use every step.

[Further reactions]
* 17alpha-Hydroxyprogesterone <=> Androstenedione. 17alpha-Hydroxyprogesterone + [Reduced NADPH---hemoprotein reductase] + Oxygen <=> Androstenedione + Acetate + [Oxidized NADPH---hemoprotein reductase] + H2O (R08518, EC 1.14.14.32). Catalysed by steroid 17alpha-monooxygenase / 17alpha-hydroxyprogesterone deacetylase: CYP17A1.
* Androstenedione <=> 11beta-Hydroxyandrost-4-ene-3,17-dione. 2 Reduced adrenal ferredoxin + Androstenedione + Oxygen + 2 H+ <=> 11beta-Hydroxyandrost-4-ene-3,17-dione + 2 Oxidized adrenal ferredoxin + H2O (R02725, EC 1.14.15.4). Catalysed by steroid 11beta-monooxygenase: CYP11B1; steroid 11beta-monooxygenase / corticosterone 18-monooxygenase: CYP11B2.
* 11beta-Hydroxyandrost-4-ene-3,17-dione <=> Adrenosterone. 11beta-Hydroxyandrost-4-ene-3,17-dione + NADP+ <=> Adrenosterone + NADPH + H+ (R04758, EC 1.1.1.146). Catalysed by corticosteroid 11-beta-dehydrogenase isozyme 1: HSD11B1, HSD11B1L.
* Androstenedione <=> 5alpha-Androstane-3,17-dione. 5alpha-Androstane-3,17-dione + NADP+ <=> Androstenedione + NADPH + H+ (R10242, EC 1.3.1.22). Catalysed by 3-oxo-5-alpha-steroid 4-dehydrogenase 1: SRD5A1; 3-oxo-5-alpha-steroid 4-dehydrogenase 2: SRD5A2; 3-oxo-5-alpha-steroid 4-dehydrogenase 3 / polyprenol reductase: SRD5A3.
* 5alpha-Androstane-3,17-dione <=> Dihydrotestosterone. 5alpha-Androstane-3,17-dione + NADPH + H+ <=> Dihydrotestosterone + NADP+ (R13220, EC 1.1.1.51, 1.1.1.64). Catalysed by aldo-keto reductase family 1 member C3: AKR1C3, 100432652, 100461633, 100462259; testosterone 17beta-dehydrogenase (NADP+): HSD17B3.
* 5alpha-Androstane-3,17-dione <=> Dihydrotestosterone. 5alpha-Androstane-3,17-dione + NADH + H+ <=> Dihydrotestosterone + NAD+ (R13221, EC 1.1.1.51). Catalysed by aldo-keto reductase family 1 member C3: AKR1C3, 100432652, 100461633, 100462259.
* Androsterone <=> 5alpha-Androstane-3,17-dione. Androsterone + NAD+ <=> 5alpha-Androstane-3,17-dione + NADH + H+ (R02476, EC 1.1.1.239, 1.1.1.357, 1.1.1.50, 1.1.1.-). Catalysed by 3alpha-hydroxysteroid 3-dehydrogenase / chlordecone reductase: AKR1C4; 17beta-estradiol 17-dehydrogenase / all-trans-retinol dehydrogenase (NAD+) / 3alpha(17beta)-hydroxysteroid dehydrogenase (NAD+): 100454653, HSD17B6; 11-cis-retinol dehydrogenase / 3alpha-hydroxysteroid dehydrogenase: RDH5; retinol dehydrogenase / 3alpha-hydroxysteroid dehydrogenase: DHRS9.
* Androsterone <=> 5alpha-Androstane-3,17-dione. Androsterone + NADP+ <=> 5alpha-Androstane-3,17-dione + NADPH + H+ (R02477, EC 1.1.1.357, 1.1.1.50). Catalysed by 3alpha-hydroxysteroid 3-dehydrogenase / chlordecone reductase: AKR1C4.
* Androsterone <=> Androsterone glucuronide. Androsterone + UDP-glucuronate <=> Androsterone glucuronide + UDP (R02478, EC 2.4.1.17). Catalysed by glucuronosyltransferase: UGT2B7, UGT1A3, UGT2A3, UGT1A7, 100441531, 100442747, 100444573, 100445423, 100446313, UGT2B4, 100447519, UGT2A1, UGT2B17, UGT2B15.
* Progesterone <=> 20alpha-Hydroxy-4-pregnen-3-one. 20alpha-Hydroxy-4-pregnen-3-one + NAD+ <=> Progesterone + NADH + H+ (R02207, EC 1.1.1.149). Catalysed by 20alpha/3alpha-hydroxysteroid dehydrogenase / dihydrodiol dehydrogenase: AKR1C1 (100171658), 100189776.
* Progesterone <=> 20alpha-Hydroxy-4-pregnen-3-one. 20alpha-Hydroxy-4-pregnen-3-one + NADP+ <=> Progesterone + NADPH + H+ (R02209, EC 1.1.1.149). Catalysed by 20alpha/3alpha-hydroxysteroid dehydrogenase / dihydrodiol dehydrogenase: AKR1C1, 100189776.
* Progesterone <=> 5beta-Pregnane-3,20-dione. 5beta-Pregnane-3,20-dione + Acceptor <=> Progesterone + Reduced acceptor (R02215, EC 1.3.99.6). Catalysed by 3-oxo-5-beta-steroid 4-dehydrogenase: AKR1D1.
* 5beta-Pregnane-3,20-dione <=> Pregnanolone. Pregnanolone + NAD+ <=> 5beta-Pregnane-3,20-dione + NADH + H+ (R04845, EC 1.1.1.50). Catalysed by 3alpha-hydroxysteroid 3-dehydrogenase / chlordecone reductase: AKR1C4.
* 5beta-Pregnane-3,20-dione <=> Pregnanolone. Pregnanolone + NADP+ <=> 5beta-Pregnane-3,20-dione + NADPH + H+ (R04846, EC 1.1.1.50). Catalysed by 3alpha-hydroxysteroid 3-dehydrogenase / chlordecone reductase: AKR1C4.
* Progesterone <=> 11beta-Hydroxyprogesterone. Progesterone + 2 Reduced ferredoxin + Oxygen + 2 H+ <=> 11beta-Hydroxyprogesterone + 2 Oxidized ferredoxin + H2O (R02218, EC 1.14.15.4). Catalysed by steroid 11beta-monooxygenase: CYP11B1; steroid 11beta-monooxygenase / corticosterone 18-monooxygenase: CYP11B2.
* 11beta-Hydroxyprogesterone <=> Corticosterone. 11beta-Hydroxyprogesterone + [Reduced NADPH---hemoprotein reductase] + Oxygen <=> Corticosterone + [Oxidized NADPH---hemoprotein reductase] + H2O (R03849, EC 1.14.14.16). Catalysed by steroid 21-monooxygenase: 100461354, 112131288, 112133772.
* Progesterone <=> 5beta-Pregnane-3,20-dione. Progesterone + NADPH + H+ <=> 5beta-Pregnane-3,20-dione + NADP+ (R02219, EC 1.3.1.3). Catalysed by 3-oxo-5-beta-steroid 4-dehydrogenase: AKR1D1.
* Dehydroepiandrosterone <=> Dehydroepiandrosterone sulfate. Dehydroepiandrosterone sulfate + H2O <=> Dehydroepiandrosterone + Sulfate (R03404, EC 3.1.6.2). Catalysed by steryl-sulfatase: STS.
* Dehydroepiandrosterone <=> Dehydroepiandrosterone sulfate. 3'-Phosphoadenylyl sulfate + Dehydroepiandrosterone <=> Adenosine 3',5'-bisphosphate + Dehydroepiandrosterone sulfate (R03405, EC 2.8.2.2). Catalysed by alcohol sulfotransferase: SULT2B1.
* Estrone <=> Estrone 3-sulfate. 3'-Phosphoadenylyl sulfate + Estrone <=> Adenosine 3',5'-bisphosphate + Estrone 3-sulfate (R02350, EC 2.8.2.4). Catalysed by estrone sulfotransferase: SULT1E1 (100452192).
* Estrone <=> Estradiol-17beta. Estradiol-17beta + NAD+ <=> Estrone + NADH + H+ (R02352, EC 1.1.1.51, 1.1.1.62). Catalysed by 17beta-estradiol 17-dehydrogenase: 100456666, 100458375, 112129590; aldo-keto reductase family 1 member C3: AKR1C3, 100432652, 100461633, 100462259; 17beta-estradiol 17-dehydrogenase / very-long-chain 3-oxoacyl-CoA reductase: HSD17B12 (100439025); 17beta-estradiol 17-dehydrogenase / 3alpha(17beta)-hydroxysteroid dehydrogenase (NAD+): HSD17B2; 17beta-estradiol 17-dehydrogenase / all-trans-retinol dehydrogenase (NAD+) / 3alpha(17beta)-hydroxysteroid dehydrogenase (NAD+): 100454653, HSD17B6; 17beta-estradiol 17-dehydrogenase / 3alpha(17beta)-hydroxysteroid dehydrogenase (NAD+) / 3-oxoacyl-[acyl-carrier protein] reductase alpha subunit: HSD17B8; 17beta-estradiol 17-dehydrogenase / 3beta-hydroxysteroid 3-dehydrogenase: HSD17B7.
* Estradiol-17beta <=> 19-Oxotestosterone. 19-Oxotestosterone + Oxygen + [Reduced NADPH---hemoprotein reductase] <=> Estradiol-17beta + Formate + [Oxidized NADPH---hemoprotein reductase] + H2O (R03087, EC 1.14.14.14). Catalysed by aromatase: CYP19A1.
* 19-Oxotestosterone <=> 19-Hydroxytestosterone. 19-Hydroxytestosterone + [Reduced NADPH---hemoprotein reductase] + Oxygen <=> 19-Oxotestosterone + [Oxidized NADPH---hemoprotein reductase] + 2 H2O (R04761, EC 1.14.14.14). Catalysed by aromatase: CYP19A1.
* 19-Hydroxytestosterone <=> Testosterone. Testosterone + [Reduced NADPH---hemoprotein reductase] + Oxygen <=> 19-Hydroxytestosterone + [Oxidized NADPH---hemoprotein reductase] + H2O (R02501, EC 1.14.14.14). Catalysed by aromatase: CYP19A1.
* Testosterone <=> Androstenediol. Testosterone + H+ + NADH <=> Androstenediol + NAD+ (R02499, EC 1.1.1.145, 5.3.3.1). Catalysed by 3beta-hydroxy-Delta5-steroid dehydrogenase / steroid Delta-isomerase: 100450898, HSD3B1, 100452394, 100455460.
* Androstenediol <=> Dehydroepiandrosterone. Androstenediol + NAD+ <=> Dehydroepiandrosterone + NADH + H+ (R03406, EC 1.1.1.51). Catalysed by aldo-keto reductase family 1 member C3: AKR1C3, 100432652, 100461633, 100462259.
* Androstenediol <=> Dehydroepiandrosterone. Androstenediol + NADP+ <=> Dehydroepiandrosterone + NADPH + H+ (R03407, EC 1.1.1.51). Catalysed by aldo-keto reductase family 1 member C3: AKR1C3, 100432652, 100461633, 100462259.
* Estradiol-17beta <=> Estriol. Estradiol-17beta + H+ + Oxygen + NADPH <=> Estriol + NADP+ + H2O (R03089, EC 1.14.14.1). Catalysed by cytochrome P450 family 1 subfamily A1: CYP1A1.
* Estriol <=> 16alpha-Hydroxyestrone. Estriol + NAD+ <=> 16alpha-Hydroxyestrone + NADH + H+ (R04681, EC 1.1.1.62). Catalysed by 17beta-estradiol 17-dehydrogenase: 100456666, 100458375, 112129590; 17beta-estradiol 17-dehydrogenase / very-long-chain 3-oxoacyl-CoA reductase: HSD17B12; 17beta-estradiol 17-dehydrogenase / 3alpha(17beta)-hydroxysteroid dehydrogenase (NAD+): HSD17B2; 17beta-estradiol 17-dehydrogenase / all-trans-retinol dehydrogenase (NAD+) / 3alpha(17beta)-hydroxysteroid dehydrogenase (NAD+): 100454653, HSD17B6; 17beta-estradiol 17-dehydrogenase / 3alpha(17beta)-hydroxysteroid dehydrogenase (NAD+) / 3-oxoacyl-[acyl-carrier protein] reductase alpha subunit: HSD17B8; 17beta-estradiol 17-dehydrogenase / 3beta-hydroxysteroid 3-dehydrogenase: HSD17B7.
* Estriol <=> 16alpha-Hydroxyestrone. Estriol + NADP+ <=> 16alpha-Hydroxyestrone + NADPH + H+ (R04682, EC 1.1.1.62). Catalysed by 17beta-estradiol 17-dehydrogenase: 100456666, 100458375, 112129590; 17beta-estradiol 17-dehydrogenase / very-long-chain 3-oxoacyl-CoA reductase: HSD17B12; 17beta-estradiol 17-dehydrogenase / 3alpha(17beta)-hydroxysteroid dehydrogenase (NAD+): HSD17B2; 17beta-estradiol 17-dehydrogenase / all-trans-retinol dehydrogenase (NAD+) / 3alpha(17beta)-hydroxysteroid dehydrogenase (NAD+): 100454653, HSD17B6; 17beta-estradiol 17-dehydrogenase / 3alpha(17beta)-hydroxysteroid dehydrogenase (NAD+) / 3-oxoacyl-[acyl-carrier protein] reductase alpha subunit: HSD17B8; 17beta-estradiol 17-dehydrogenase / 3beta-hydroxysteroid 3-dehydrogenase: HSD17B7.
* Estrone <=> Estradiol-17beta. Estradiol-17beta + NADP+ <=> Estrone + NADPH + H+ (R02353, EC 1.1.1.51, 1.1.1.62). Catalysed by 17beta-estradiol 17-dehydrogenase: 100456666, 100458375, 112129590; aldo-keto reductase family 1 member C3: AKR1C3, 100432652, 100461633, 100462259; 17beta-estradiol 17-dehydrogenase / very-long-chain 3-oxoacyl-CoA reductase: HSD17B12; 17beta-estradiol 17-dehydrogenase / 3alpha(17beta)-hydroxysteroid dehydrogenase (NAD+): HSD17B2; 17beta-estradiol 17-dehydrogenase / all-trans-retinol dehydrogenase (NAD+) / 3alpha(17beta)-hydroxysteroid dehydrogenase (NAD+): 100454653, HSD17B6; 17beta-estradiol 17-dehydrogenase / 3alpha(17beta)-hydroxysteroid dehydrogenase (NAD+) / 3-oxoacyl-[acyl-carrier protein] reductase alpha subunit: HSD17B8; 17beta-estradiol 17-dehydrogenase / 3beta-hydroxysteroid 3-dehydrogenase: HSD17B7.
* Estrone <=> 16alpha-Hydroxyestrone. Estrone + H+ + Oxygen + NADPH <=> 16alpha-Hydroxyestrone + NADP+ + H2O (R02356, EC 1.14.14.1, 1.14.14.-). Catalysed by cytochrome P450 family 3 subfamily A4: 100436782; cytochrome P450 family 3 subfamily A5: CYP3A5.
* Thymine <=> Thymidine. Thymidine + Orthophosphate <=> Thymine + 2-Deoxy-D-ribose 1-phosphate (R01570, EC 2.4.2.4). Catalysed by thymidine phosphorylase: TYMP (100443853).
* Thymidine <=> dTMP. ATP + Thymidine <=> ADP + dTMP (R01567, EC 2.7.1.21). Catalysed by thymidine kinase: TK1 (100444680), TK2 (100458852).
* dTMP <=> dTDP. dTDP + H2O <=> dTMP + Orthophosphate (R02092, EC 3.6.1.5). Catalysed by apyrase: ENTPD8, ENTPD3, ENTPD1.
* dTDP <=> dTTP. dTTP + H2O <=> dTDP + Orthophosphate (R02095, EC 3.6.1.5). Catalysed by apyrase: ENTPD8, ENTPD3, ENTPD1.
* dTTP <=> dTMP. dTTP + H2O <=> dTMP + Diphosphate (R11323, EC 3.6.1.9, 3.6.1.-). Catalysed by ectonucleotide pyrophosphatase/phosphodiesterase family member 1/3: ENPP3, ENPP1; putative bifunctional nucleoside triphosphate pyrophosphatase / methyltransferase: ASMTL.
* Thymidine <=> dTMP. dTMP + H2O <=> Thymidine + Orthophosphate (R01569, EC 3.1.3.5, 3.1.3.89). Catalysed by 5'-nucleotidase: NT5C2, NT5M, NT5C, NT5C1A, NT5C1B, NT5DC4; 5'-deoxynucleotidase: HDDC2; 5'-nucleotidase: NT5E.
* iGb3-Cer + UDP-N-acetyl-D-galactosamine <=> iGb4-Cer. UDP-N-acetyl-D-galactosamine + iGb3-Cer <=> UDP + iGb4-Cer (R11321, EC 2.4.1.79). Catalysed by galactosylgalactosylglucosylceramide beta-D-acetylgalactosaminyltransferase: B3GALNT1.
* iGb4-Cer + UDP-N-acetyl-D-galactosamine <=> (Gal)2 (GalNAc)2 (Glc)1 (Cer)1. UDP-N-acetyl-D-galactosamine + iGb4-Cer <=> UDP + G02977 (R11322, EC 2.4.1.88). Catalysed by globoside alpha-N-acetylgalactosaminyltransferase: GBGT1 (100453106).
* Thomsen-Friedenreich antigen <=> Sialyl T antigen. CMP-N-acetylneuraminate + Thomsen-Friedenreich antigen <=> CMP + Sialyl T antigen (R05913, EC 2.4.3.4). Catalysed by beta-galactoside alpha-2,3-sialyltransferase (sialyltransferase 4A): ST3GAL1 (100438644); beta-galactoside alpha-2,3-sialyltransferase (sialyltransferase 4B): ST3GAL2 (100457161).
* Sialyl T antigen <=> (Gal)1 (GalNAc)1 (Neu5Ac)2 (Ser/Thr)1. CMP-N-acetylneuraminate + Sialyl T antigen <=> CMP + G00027 (R05914, EC 2.4.3.3, 2.4.3.7). Catalysed by N-acetylgalactosaminide alpha-2,6-sialyltransferase (sialyltransferase 7C): ST6GALNAC3 (100174350); N-acetylgalactosaminide alpha-2,6-sialyltransferase (sialyltransferase 7D): ST6GALNAC4 (100439613); alpha-N-acetylgalactosaminide alpha-2,6-sialyltransferase (sialyltransferase 7A): ST6GALNAC1 (100437242); alpha-N-acetylgalactosaminide alpha-2,6-sialyltransferase (sialyltransferase 7B): ST6GALNAC2 (100436103).
* (GalNAc)1 (GlcNAc)1 (Ser/Thr)1 <=> (Gal)1 (GalNAc)1 (GlcNAc)1 (Ser/Thr)1. UDP-D-galactose + G00031 <=> UDP + G00032 (R07628, EC 2.4.1.-). Catalysed by beta-1,4-galactosyltransferase 5: B4GALT5.
* Biotin <=> Biotinyl-5'-AMP. ATP + Biotin <=> Diphosphate + Biotinyl-5'-AMP (R01074, EC 6.3.4.10, 6.3.4.11, 6.3.4.15, 6.3.4.9). Catalysed by biotin---protein ligase: HLCS (100457062).
* Biotinyl-5'-AMP <=> Holo-[carboxylase]. Biotinyl-5'-AMP + Apo-[carboxylase] <=> AMP + Holo-[carboxylase] (R05145, EC 6.3.4.10, 6.3.4.11, 6.3.4.15, 6.3.4.9). Catalysed by biotin---protein ligase: HLCS.
* HCO3- <=> CO2. HCO3- + H+ <=> CO2 + H2O (R10092, EC 4.2.1.1). Catalysed by carbonic anhydrase: CA5B (100434120), CA3 (100438495), CA6 (100440634), CA9 (100442429), CA14 (100442833), 100448588, CA5A (100448734), CA12 (100453508), CA8 (100459406), CA7 (100462306), 129053569, 129060785, 129060789, 129060838, CA13 (129060848), 129060968, 129060971, 129060972, 129060974, 129060975, 129060976, 129060977, 129060980, CA1 (129061076), 134761850; carbonic anhydrase 2: CA2 (100439372); carbonic anhydrase 4: CA4 (100435361).
* Starch <=> alpha-D-Glucose. Starch + H2O <=> D-Glucose + Starch (R01790, EC 3.2.1.3). Catalysed by maltase-glucoamylase: MGAM, MGAM2, 112131530.
* Starch <=> Dextrin. Starch <=> Dextrin + Maltose (R02112, EC 3.2.1.1). Catalysed by alpha-amylase: AMY1C (100446394), 100447008, 100453690.
* Maltodextrin <=> Maltose. Maltodextrin + H2O <=> Maltose (R11262, EC 3.2.1.1). Catalysed by alpha-amylase: AMY1C, 100447008, 100453690.
* Maltose <=> D-Glucose. Maltose + H2O <=> 2 D-Glucose (R00028, EC 3.2.1.20). Catalysed by maltase-glucoamylase: MGAM, MGAM2, 112131530; lysosomal alpha-glucosidase: GAA; neutral alpha-glucosidase C: GANC.
* S-Adenosyl-L-homocysteine <=> S-Adenosyl-L-methionine. S-Adenosyl-L-methionine + Glycine <=> S-Adenosyl-L-homocysteine + Sarcosine (R00367, EC 2.1.1.20). Catalysed by glycine N-methyltransferase: GNMT (100432507).
* 6-Pyruvoyltetrahydropterin <=> 6-Lactoyl-5,6,7,8-tetrahydropterin. 6-Lactoyl-5,6,7,8-tetrahydropterin + NADP+ <=> 6-Pyruvoyltetrahydropterin + NADPH + H+ (R04285, EC 1.1.1.184, 1.1.1.21). Catalysed by aldehyde reductase: AKR1B1, AKR1B10, 100445574; carbonyl reductase 1: CBR1 (100172097).
* 6-Lactoyl-5,6,7,8-tetrahydropterin <=> Tetrahydrobiopterin. Tetrahydrobiopterin + NADP+ <=> 6-Lactoyl-5,6,7,8-tetrahydropterin + NADPH + H+ (R01813, EC 1.1.1.153). Catalysed by sepiapterin reductase: SPR.
* Tetrahydrobiopterin <=> Dihydrobiopterin. Dihydrobiopterin + NADH + H+ <=> Tetrahydrobiopterin + NAD+ (R01793, EC 1.5.1.34). Catalysed by dihydropteridine reductase: QDPR (100461088).
* 7,8-Dihydrobiopterin <=> Sepiapterin. 7,8-Dihydrobiopterin + NADP+ <=> Sepiapterin + NADPH + H+ (R02975, EC 1.1.1.153, 1.1.1.184). Catalysed by sepiapterin reductase: SPR; carbonyl reductase 1: CBR1.
* Tetrahydrobiopterin <=> Dihydrobiopterin. Dihydrobiopterin + NADPH + H+ <=> Tetrahydrobiopterin + NADP+ (R01794, EC 1.5.1.34). Catalysed by dihydropteridine reductase: QDPR.
* Tetrahydrobiopterin <=> 4a-Hydroxytetrahydrobiopterin. L-Phenylalanine + Tetrahydrobiopterin + Oxygen <=> L-Tyrosine + 4a-Hydroxytetrahydrobiopterin (R07211, EC 1.14.16.1). Catalysed by phenylalanine-4-hydroxylase: PAH.
* 4a-Hydroxytetrahydrobiopterin <=> Dihydrobiopterin. 4a-Hydroxytetrahydrobiopterin <=> Dihydrobiopterin + H2O (R04734, EC 4.2.1.96). Catalysed by 4a-hydroxytetrahydrobiopterin dehydratase: PCBD2 (100173302), PCBD1 (100451377).
* Tetrahydrobiopterin <=> 4a-Hydroxytetrahydrobiopterin. L-Tyrosine + Tetrahydrobiopterin + Oxygen <=> 3,4-Dihydroxy-L-phenylalanine + 4a-Hydroxytetrahydrobiopterin (R07212, EC 1.14.16.2). Catalysed by tyrosine 3-monooxygenase: TH.
* Tetrahydrobiopterin <=> 4a-Hydroxytetrahydrobiopterin. L-Tryptophan + Tetrahydrobiopterin + Oxygen <=> 5-Hydroxy-L-tryptophan + 4a-Hydroxytetrahydrobiopterin (R07213, EC 1.14.16.4). Catalysed by tryptophan 5-monooxygenase: TPH2, TPH1.
* Tetrahydrobiopterin <=> 6-(1'-Hydroxy-2'-oxopropyl)-tetrahydropterin. Tetrahydrobiopterin + NADP+ <=> 6-(1'-Hydroxy-2'-oxopropyl)-tetrahydropterin + NADPH + H+ (R11764, EC 1.1.1.21). Catalysed by aldehyde reductase: AKR1B1, AKR1B10, 100445574.
* 6-(1'-Hydroxy-2'-oxopropyl)-tetrahydropterin <=> 6-Pyruvoyltetrahydropterin. 6-(1'-Hydroxy-2'-oxopropyl)-tetrahydropterin + NADP+ <=> 6-Pyruvoyltetrahydropterin + NADPH + H+ (R11763, EC 1.1.1.153, 1.1.1.213). Catalysed by sepiapterin reductase: SPR; aldo-keto reductase family 1 member C3: AKR1C3, 100432652, 100461633, 100462259.
* Tetrahydrobiopterin <=> 7,8-Dihydrobiopterin. Tetrahydrobiopterin + NADP+ <=> 7,8-Dihydrobiopterin + NADPH + H+ (R11765, EC 1.5.1.3). Catalysed by dihydrofolate reductase: DHFR, DHFR2.
* Naringenin <=> Naringenin 7-O-beta-D-glucoside. Naringenin 7-O-beta-D-glucoside + H2O <=> Naringenin + beta-D-Glucose (R13081, EC 3.2.1.21). Catalysed by beta-glucosidase: GBA3.
* N-Acetylneuraminate <=> N-Acetyl-D-mannosamine. N-Acetylneuraminate <=> N-Acetyl-D-mannosamine + Pyruvate (R01811, EC 4.1.3.3). Catalysed by N-acetylneuraminate lyase: NPL (100171523).
* Tyramine <=> 4-Hydroxyphenylacetaldehyde. Tyramine + H2O + Oxygen <=> 4-Hydroxyphenylacetaldehyde + Ammonia + Hydrogen peroxide (R02382, EC 1.4.3.21, 1.4.3.4). Catalysed by monoamine oxidase: MAOB, MAOA; primary-amine oxidase: AOC3, 100445915, AOC2.
* Very-long-chain acyl-CoA <=> Very-long-chain trans-2,3-dehydroacyl-CoA. Very-long-chain acyl-CoA + NADP+ <=> Very-long-chain trans-2,3-dehydroacyl-CoA + NADPH + H+ (R10828, EC 1.3.1.93). Catalysed by very-long-chain enoyl-CoA reductase: TECR (100440904).
* 1,3-Diaminopropane <=> 3-Aminopropanal. 1,3-Diaminopropane + Oxygen + H2O <=> 3-Aminopropanal + Ammonia + Hydrogen peroxide (R03139, EC 1.4.3.21). Catalysed by primary-amine oxidase: AOC3, 100445915, AOC2.
* (S)-4-Hydroxymandelonitrile <=> Dhurrin. Dhurrin + H2O <=> (S)-4-Hydroxymandelonitrile + beta-D-Glucose (R10035, EC 3.2.1.21). Catalysed by beta-glucosidase: GBA3.
* Sphinganine <=> Sphinganine 1-phosphate. ATP + Sphinganine <=> ADP + Sphinganine 1-phosphate (R02976, EC 2.7.1.91). Catalysed by sphingosine kinase: SPHK2, SPHK1.
* Sphinganine 1-phosphate <=> Ethanolamine phosphate. Sphinganine 1-phosphate <=> Ethanolamine phosphate + Hexadecanal (R02464, EC 4.1.2.27). Catalysed by sphinganine-1-phosphate aldolase: SGPL1.
* Ethanolamine phosphate <=> Acetaldehyde. Ethanolamine phosphate + H2O <=> Acetaldehyde + Ammonia + Orthophosphate (R00748, EC 4.2.3.2). Catalysed by ethanolamine-phosphate phospho-lyase: ETNPPL (100448531).
* Sphinganine <=> Dihydroceramide. Dihydroceramide + H2O <=> Fatty acid + Sphinganine (R06518, EC 3.5.1.23). Catalysed by dihydroceramidase: ACER3 (100439756); acid ceramidase: ASAH1; neutral ceramidase: 100437539.
* Sphinganine <=> Sphinganine 1-phosphate. Sphinganine 1-phosphate + H2O <=> Sphinganine + Orthophosphate (R06520, EC 3.1.3.4). Catalysed by phospholipid phosphatase: PLPP2, PLPP1, PLPP3; sphingosine-1-phosphate phosphatase 1: SGPP1 (100458471); sphingosine-1-phosphate phosphotase 2: SGPP2 (100462316).
* Phytosphingosine <=> Phytoceramide. Phytoceramide + H2O <=> Fatty acid + Phytosphingosine (R06528, EC 3.5.1.23). Catalysed by acid ceramidase: ASAH1; neutral ceramidase: 100437539.
* N-Acylsphingosine <=> Ceramide 1-phosphate. ATP + N-Acylsphingosine <=> ADP + Ceramide 1-phosphate (R01495, EC 2.7.1.138). Catalysed by ceramide kinase: CERK (100458044).
* N-Acylsphingosine <=> Sphingosine. Acyl-CoA + Sphingosine <=> CoA + N-Acylsphingosine (R01496, EC 2.3.1.291, 2.3.1.297, 2.3.1.298, 2.3.1.299). Catalysed by sphingoid base N-stearoyltransferase: CERS1; sphingoid base N-palmitoyltransferase: CERS6, CERS5; very-long-chain ceramide synthase: CERS2, CERS4; very-long-chain ceramide synthase / ultra-long-chain ceramide synthase: CERS3.
* Sphingosine <=> Psychosine. UDP-alpha-D-galactose + Sphingosine <=> UDP + Psychosine (R01928, EC 2.4.1.47). Catalysed by ceramide galactosyltransferase: UGT8.
* Sphingosine <=> Sphingosine 1-phosphate. Sphingosine 1-phosphate + H2O <=> Sphingosine + Orthophosphate (R06521, EC 3.1.3.4). Catalysed by phospholipid phosphatase: PLPP2, PLPP1, PLPP3; sphingosine-1-phosphate phosphatase 1: SGPP1; sphingosine-1-phosphate phosphotase 2: SGPP2.
* Sphingosine <=> Psychosine. Psychosine + H2O <=> D-Galactose + Sphingosine (R13179, EC 3.2.1.46). Catalysed by galactosylceramidase: GALC (100458475).
* N-Acylsphingosine <=> Glucosylceramide. Glucosylceramide + H2O <=> D-Glucose + N-Acylsphingosine (R01498, EC 3.2.1.45). Catalysed by glucosylceramidase: GBA1 (100174563), 112128502; non-lysosomal glucosylceramidase: GBA2 (100438148).
* N-Acylsphingosine <=> Sphingomyelin. Sphingomyelin + H2O <=> N-Acylsphingosine + Choline phosphate (R02541, EC 3.1.4.12). Catalysed by sphingomyelin phosphodiesterase: SMPD1 (100172518); sphingomyelin phosphodiesterase 2: SMPD2 (100455395); sphingomyelin phosphodiesterase 3: SMPD3 (100435456); sphingomyelin phosphodiesterase 4: SMPD4 (100174043), 100454066; ectonucleotide pyrophosphatase/phosphodiesterase family member 7: ENPP7 (100455485).
* N-Acylsphingosine <=> Galactosylceramide. Galactosylceramide + H2O <=> D-Galactose + N-Acylsphingosine (R03617, EC 3.2.1.46). Catalysed by galactosylceramidase: GALC.
* Galactosylceramide <=> GM4. Galactosylceramide + N-Acetylneuraminate <=> GM4 + H2O (R04018, EC 3.2.1.18). Catalysed by sialidase-1: NEU1 (100172668); sialidase-2/3/4: NEU3 (100171663), NEU4 (100434013), NEU2 (100444319).
* Galactosylceramide <=> Sulfatide. Sulfatide + H2O <=> Galactosylceramide + Sulfate (R04856, EC 3.1.6.8). Catalysed by arylsulfatase A: ARSA (100446820).
* N-Acylsphingosine <=> Ceramide 1-phosphate. Ceramide 1-phosphate + H2O <=> N-Acylsphingosine + Orthophosphate (R06522, EC 3.1.3.4). Catalysed by phospholipid phosphatase: PLPP2, PLPP1, PLPP3; sphingosine-1-phosphate phosphatase 1: SGPP1; sphingosine-1-phosphate phosphotase 2: SGPP2.
* N-Acylsphingosine <=> Sphingomyelin. N-Acylsphingosine + Phosphatidylcholine <=> Sphingomyelin + 1,2-Diacyl-sn-glycerol (R08969, EC 2.7.8.27). Catalysed by sphingomyelin synthase / ceramide phosphoethanolamine synthase / phosphatidylethanolamine phospholipase C: SGMS1 (100444992), SGMS2 (100446194).
* S-(Hydroxymethyl)glutathione <=> S-Formylglutathione. S-(Hydroxymethyl)glutathione + NAD+ <=> S-Formylglutathione + NADH + H+ (R06983, EC 1.1.1.284). Catalysed by S-(hydroxymethyl)glutathione dehydrogenase / alcohol dehydrogenase: ADH5.
* S-Formylglutathione <=> Formate. S-Formylglutathione + H2O <=> Formate + Glutathione (R00527, EC 3.1.2.12). Catalysed by S-formylglutathione hydrolase: ESD (100456526).
* (GlcNAc)2 (Man)5 (Asn)1 <=> (GlcNAc)3 (Man)5 (Asn)1. UDP-N-acetyl-D-glucosamine + G00012 <=> UDP + G00013 (R05983, EC 2.4.1.101). Catalysed by alpha-1,3-mannosyl-glycoprotein beta-1,2-N-acetylglucosaminyltransferase: MGAT1 (100172524).
* (GalNAc)2 (GlcA)1 (S)2 <=> DWA-2. G12336 + H2O <=> DWA-2 + N-Acetylgalactosamine 4-sulfate (R07825, EC 3.2.1.35). Catalysed by hyaluronoglucosaminidase: HYAL2, HYAL1, HYAL3, 100458070, 100461750, SPAM1.
* Molybdoenzyme molybdenum cofactor <=> Thio-molybdenum cofactor. Molybdoenzyme molybdenum cofactor + L-Cysteine + Reduced acceptor + H+ <=> Thio-molybdenum cofactor + L-Alanine + H2O + Acceptor (R11583, EC 2.8.1.9). Catalysed by molybdenum cofactor sulfurtransferase: MOCOS (100437474).
* Dopamine <=> 3,4-Dihydroxyphenylacetaldehyde. Dopamine + H2O + Oxygen <=> 3,4-Dihydroxyphenylacetaldehyde + Ammonia + Hydrogen peroxide (R04300, EC 1.4.3.21, 1.4.3.4). Catalysed by monoamine oxidase: MAOB, MAOA; primary-amine oxidase: AOC3, 100445915, AOC2.
* Dopamine <=> 3-Methoxytyramine. S-Adenosyl-L-methionine + Dopamine <=> S-Adenosyl-L-homocysteine + 3-Methoxytyramine (R04301, EC 2.1.1.6). Catalysed by catechol O-methyltransferase: COMT (100455627).
* 3-Methoxytyramine <=> 3-Methoxy-4-hydroxyphenylacetaldehyde. 3-Methoxytyramine + H2O + Oxygen <=> 3-Methoxy-4-hydroxyphenylacetaldehyde + Hydrogen peroxide + Ammonia (R04890, EC 1.4.3.4). Catalysed by monoamine oxidase: MAOB, MAOA.
* 3-Methoxy-4-hydroxyphenylacetaldehyde <=> Homovanillate. 3-Methoxy-4-hydroxyphenylacetaldehyde + NAD+ + H2O <=> Homovanillate + NADH + H+ (R04888, EC 1.2.1.5). Catalysed by aldehyde dehydrogenase (NAD(P)+): ALDH3A1, ALDH3B1, ALDH3B2.
* Homovanillate <=> 3,4-Dihydroxyphenylacetate. S-Adenosyl-L-methionine + 3,4-Dihydroxyphenylacetate <=> S-Adenosyl-L-homocysteine + Homovanillate (R03304, EC 2.1.1.6). Catalysed by catechol O-methyltransferase: COMT.
* 3-Methoxy-4-hydroxyphenylacetaldehyde <=> Homovanillate. 3-Methoxy-4-hydroxyphenylacetaldehyde + NADP+ + H2O <=> Homovanillate + NADPH + H+ (R04889, EC 1.2.1.5). Catalysed by aldehyde dehydrogenase (NAD(P)+): ALDH3A1, ALDH3B1, ALDH3B2.
* gamma-L-Glutamyl-L-cysteine <=> 5-Oxoproline + L-Cysteine (R02743, EC 4.3.2.9). Catalysed by gamma-glutamylcyclotransferase: GGCT (100444244).
* 5-Oxoproline <=> L-Glutamate. ATP + 5-Oxoproline + 2 H2O <=> ADP + Orthophosphate + L-Glutamate (R00251, EC 3.5.2.9). Catalysed by 5-oxoprolinase (ATP-hydrolysing): OPLAH (100446356).
* Propanoate <=> Propanoyl-CoA. ATP + Propanoate + CoA <=> AMP + Diphosphate + Propanoyl-CoA (R00925, EC 6.2.1.1, 6.2.1.17). Catalysed by acetyl-CoA synthetase: ACSS1, ACSS2; propionyl-CoA synthetase: ACSS3 (100171746).
* D-Tagatose 6-phosphate <=> D-Tagatose 1,6-bisphosphate. D-Tagatose 6-phosphate + ATP <=> D-Tagatose 1,6-bisphosphate + ADP (R03236, EC 2.7.1.11). Catalysed by 6-phosphofructokinase 1: PFKM, PFKL, PFKP.
* D-Tagatose 6-phosphate <=> D-Tagatose 1,6-bisphosphate. CTP + D-Tagatose 6-phosphate <=> CDP + D-Tagatose 1,6-bisphosphate (R03237, EC 2.7.1.11). Catalysed by 6-phosphofructokinase 1: PFKM, PFKL, PFKP.
* D-Tagatose 6-phosphate <=> D-Tagatose 1,6-bisphosphate. UTP + D-Tagatose 6-phosphate <=> UDP + D-Tagatose 1,6-bisphosphate (R03238, EC 2.7.1.11). Catalysed by 6-phosphofructokinase 1: PFKM, PFKL, PFKP.
* D-Tagatose 6-phosphate <=> D-Tagatose 1,6-bisphosphate. ITP + D-Tagatose 6-phosphate <=> IDP + D-Tagatose 1,6-bisphosphate (R03239, EC 2.7.1.11). Catalysed by 6-phosphofructokinase 1: PFKM, PFKL, PFKP.
* D-myo-Inositol 1,4,5-trisphosphate <=> 1D-myo-Inositol 1,4-bisphosphate. D-myo-Inositol 1,4,5-trisphosphate + H2O <=> 1D-myo-Inositol 1,4-bisphosphate + Orthophosphate (R03394, EC 3.1.3.56). Catalysed by inositol polyphosphate 5-phosphatase INPP5A: INPP5A; inositol polyphosphate 5-phosphatase INPP5J/K: INPP5J.
* 1D-myo-Inositol 1,4-bisphosphate <=> myo-Inositol 4-phosphate. 1D-myo-Inositol 1,4-bisphosphate + H2O <=> myo-Inositol 4-phosphate + Orthophosphate (R03393, EC 3.1.3.57). Catalysed by inositol polyphosphate 1-phosphatase: INPP1.
* myo-Inositol 4-phosphate <=> myo-Inositol. myo-Inositol 4-phosphate + H2O <=> myo-Inositol + Orthophosphate (R01186, EC 3.1.3.25). Catalysed by myo-inositol-1(or 4)-monophosphatase: IMPA1, IMPA2, 100455294.
* D-myo-Inositol 1,4,5-trisphosphate <=> 1D-myo-Inositol 1,3,4,5-tetrakisphosphate. 1D-myo-Inositol 1,3,4,5-tetrakisphosphate + H2O <=> D-myo-Inositol 1,4,5-trisphosphate + Orthophosphate (R03434, EC 3.1.3.62). Catalysed by multiple inositol-polyphosphate phosphatase / 2,3-bisphosphoglycerate 3-phosphatase: MINPP1.
* 1D-myo-Inositol 1,3,4,5-tetrakisphosphate <=> 1D-myo-Inositol 1,3,4-trisphosphate. ATP + 1D-myo-Inositol 1,3,4-trisphosphate <=> ADP + 1D-myo-Inositol 1,3,4,5-tetrakisphosphate (R03428, EC 2.7.1.159). Catalysed by inositol-1,3,4-trisphosphate 5/6-kinase / inositol-tetrakisphosphate 1-kinase: ITPK1.
* D-myo-Inositol 1,4,5-trisphosphate <=> 1D-myo-Inositol 1,4,5,6-tetrakisphosphate. ATP + D-myo-Inositol 1,4,5-trisphosphate <=> ADP + 1D-myo-Inositol 1,4,5,6-tetrakisphosphate (R05800, EC 2.7.1.151). Catalysed by inositol-polyphosphate multikinase: IPMK.
* 1D-myo-Inositol 1,4,5,6-tetrakisphosphate <=> 1D-myo-Inositol 1,3,4,5,6-pentakisphosphate. ATP + 1D-myo-Inositol 1,4,5,6-tetrakisphosphate <=> ADP + 1D-myo-Inositol 1,3,4,5,6-pentakisphosphate (R05801, EC 2.7.1.151). Catalysed by inositol-polyphosphate multikinase: IPMK.
* Putrescine <=> 4-Aminobutyraldehyde. Putrescine + Oxygen + H2O <=> 4-Aminobutyraldehyde + Ammonia + Hydrogen peroxide (R01151, EC 1.4.3.22). Catalysed by diamine oxidase: AOC1.
* 4-Aminobutyraldehyde <=> 4-Aminobutanoate. 4-Aminobutyraldehyde + NADP+ + H2O <=> 4-Aminobutanoate + NADPH + H+ (R01986, EC 1.2.1.3). Catalysed by aldehyde dehydrogenase (NAD+): ALDH3A2, ALDH2, ALDH1B1; aldehyde dehydrogenase family 9 member A1: ALDH9A1; aldehyde dehydrogenase family 7 member A1: 100451192, ALDH7A1.
